L-isoleucine degradation II in Brevundimonas naejangsanensis
Subsystem of Brevundimonas-naejangsanensis (paromita98/RECONSTRUCTION-OF-GENOME-SCALE-METABOLIC-MODEL), a genome-scale metabolic model of Brevundimonas naejangsanensis. It holds 21 reactions and 1 gene.

1. Ethanol:NAD+ oxidoreductase, EC 1.1.1.1
   NAD + Ethanol <=> H+ + NADH + Acetaldehyde  (cytosol)

2. Glycerol:NAD+ oxidoreductase, EC 1.1.1.1
   NAD + Glycerol <=> H+ + NADH + D-Glyceraldehyde  (cytosol)

3. L-Leucine:2-oxoglutarate aminotransferase, EC 2.6.1.42
   2-Oxoglutarate + L-Leucine <=> L-Glutamate + 4MOP  (cytosol)
   Genes: NZ_CP032707_1_335719_334853

4. L-Valine:2-oxoglutarate aminotransferase, EC 2.6.1.42
   2-Oxoglutarate + L-Valine <=> L-Glutamate + 3-Methyl-2-oxobutanoate  (cytosol)
   Genes: NZ_CP032707_1_335719_334853

5. L-Isoleucine:2-oxoglutarate aminotransferase, EC 2.6.1.42
   2-Oxoglutarate + L-Isoleucine <=> L-Glutamate + 3MOP  (cytosol)
   Genes: NZ_CP032707_1_335719_334853

6. (3S)-3-Methyl-2-oxopentanoate carboxy-lyase, EC 4.1.1.72
   H+ + 3MOP => CO2 + 2-Methylbutanal  (cytosol)

7. Retinol:NAD+ oxidoreductase, EC 1.1.1.1
   NAD + Retinol <=> H+ + NADH + Retinal  (cytosol)

8. Propane-1,3-diol:NAD+ 1-oxidoreductase, EC 1.1.1.1
   H+ + NADH + Propanal <=> NAD + Optal  (cytosol)

9. Phenylethylalcohol:NAD+ oxidoreductase, EC 1.1.1.1
   NAD + 2-phenylethanol <=> H+ + NADH + alpha-Tolualdehyde  (cytosol)

10. 4-Hydroxyphenylethanol:NAD+ oxidoreductase, EC 1.1.1.1
   NAD + Tyrosol <=> H+ + NADH + 4-Hydroxyphenylacetaldehyde  (cytosol)

11. rxn03282, EC 1.1.1.1
   NAD + 5beta-Cholestane-3alpha,7alpha,26-triol <=> H+ + NADH + 3alpha,7alpha-Dihydroxy-5beta-cholestan-26-al  (cytosol)

12. 3,4-Dihydroxyphenylethyleneglycol:NAD+ oxidoreductase, EC 1.1.1.1
   NAD + 3,4-Dihydroxyphenylethyleneglycol <=> H+ + NADH + 3,4-Dihydroxymandelaldehyde  (cytosol)

13. 3-Methylbutanol:NAD(P) oxidoreductase, EC 1.1.1.1
   NAD + Isoamyl alcohol <=> H+ + NADH + 3-Methylbutanal  (cytosol)

14. 1-hydroxymethylnaphthalene:NAD+ oxidoreductase, EC 1.1.1.1
   NAD + 1-Naphthalenemethanol <=> H+ + NADH + 1-Naphthaldehyde  (cytosol)

15. (2-naphthyl)methanol:NAD+ oxidoreductase, EC 1.1.1.1
   NAD + (2-Naphthyl)methanol <=> H+ + NADH + 2-Naphthaldehyde  (cytosol)

16. Trichloroethanol:NAD+ oxidoreductase, EC 1.1.1.1
   H+ + NADH + Chloral hydrate => H2O + NAD + Trichloroethanol  (cytosol)

17. alcophosphamide:NAD+ oxidoreductase, EC 1.1.1.1
   H+ + NADH + Aldophosphamide <=> NAD + Alcophosphamide  (cytosol)

18. 2-phenyl-1,3-propanediol monocarbamate:NAD+ oxidoreductase, EC 1.1.1.1
   NAD + 2-Phenyl-1,3-propanediol monocarbamate <=> H+ + NADH + 3-Carbamoyl-2-phenylpropionaldehyde  (cytosol)

19. 4-hydroxy-5-phenyltetrahydro-1,3-oxazin-2-one:NAD+ oxidoreductase, EC 1.1.1.1
   NAD + 4-Hydroxy-5-phenyltetrahydro-1,3-oxazin-2-one <=> H+ + NADH + 5-Phenyl-1,3-oxazinane-2,4-dione  (cytosol)

20. trans-3-Chloro-2-propene-1-ol:NAD+ oxidoreductase, EC 1.1.1.1
   NAD + trans-3-Chloro-2-propene-1-ol <=> H+ + NADH + 3-Chloroallyl aldehyde  (cytosol)

21. cis-3-Chloro-2-propene-1-ol:NAD+ oxidoreductase, EC 1.1.1.1
   NAD + cis-3-Chloro-2-propene-1-ol <=> H+ + NADH + cis-3-Chloroallyl aldehyde  (cytosol)